Histidine metabolism - Burkholderia thailandensis 2002721723
KEGG pathway btq00340
Organism: Burkholderia thailandensis 2002721723 (Prokaryotes > Bacteria > Betaproteobacteria > Burkholderia)
Genes are placed on KEGG's reference pathway by orthology. The organism may not use every step.
Class: Metabolism > Amino acid metabolism

Histidine biosynthesis, PRPP => histidine (module M00026, complete in this genome):
1) 5-Phospho-alpha-D-ribose 1-diphosphate <=> 1-(5-Phospho-D-ribosyl)-ATP. 1-(5-Phospho-D-ribosyl)-ATP + Diphosphate <=> ATP + 5-Phospho-alpha-D-ribose 1-diphosphate (R01071, EC 2.4.2.17). Catalysed by ATP phosphoribosyltransferase: hisG (BTQ_2929); ATP phosphoribosyltransferase regulatory subunit: hisZ (BTQ_1675).
2) 1-(5-Phospho-D-ribosyl)-ATP => Phosphoribosyl-AMP. 1-(5-Phospho-D-ribosyl)-ATP + H2O <=> Phosphoribosyl-AMP + Diphosphate (R04035, EC 3.6.1.31). Catalysed by phosphoribosyl-ATP pyrophosphohydrolase: hisE (BTQ_2920).
3) Phosphoribosyl-AMP => 5-(5-Phospho-D-ribosylaminoformimino)-1-(5-phosphoribosyl)-imidazole-4-carboxamide. Phosphoribosyl-AMP + H2O <=> 5-(5-Phospho-D-ribosylaminoformimino)-1-(5-phosphoribosyl)-imidazole-4-carboxamide (R04037, EC 3.5.4.19). Catalysed by phosphoribosyl-AMP cyclohydrolase: BTQ_2921.
4) 5-(5-Phospho-D-ribosylaminoformimino)-1-(5-phosphoribosyl)-imidazole-4-carboxamide <=> N-(5'-Phospho-D-1'-ribulosylformimino)-5-amino-1-(5''-phospho-D-ribosyl)-4-imidazolecarboxamide (R04640, EC 5.3.1.16). Catalysed by phosphoribosylformimino-5-aminoimidazole carboxamide ribotide isomerase: hisA (BTQ_2923).
5) N-(5'-Phospho-D-1'-ribulosylformimino)-5-amino-1-(5''-phospho-D-ribosyl)-4-imidazolecarboxamide => D-erythro-1-(Imidazol-4-yl)glycerol 3-phosphate. N-(5'-Phospho-D-1'-ribulosylformimino)-5-amino-1-(5''-phospho-D-ribosyl)-4-imidazolecarboxamide + L-Glutamine <=> D-erythro-1-(Imidazol-4-yl)glycerol 3-phosphate + 1-(5'-Phosphoribosyl)-5-amino-4-imidazolecarboxamide + L-Glutamate (R04558, EC 4.3.2.10). Catalysed by imidazole glycerol-phosphate synthase subunit HisF: hisF (BTQ_2922); imidazole glycerol-phosphate synthase subunit HisH: hisH (BTQ_2924).
6) D-erythro-1-(Imidazol-4-yl)glycerol 3-phosphate => 3-(Imidazol-4-yl)-2-oxopropyl phosphate. D-erythro-1-(Imidazol-4-yl)glycerol 3-phosphate <=> 3-(Imidazol-4-yl)-2-oxopropyl phosphate + H2O (R03457, EC 4.2.1.19). Catalysed by imidazoleglycerol-phosphate dehydratase: BTQ_2926.
7) 3-(Imidazol-4-yl)-2-oxopropyl phosphate <=> L-Histidinol phosphate. L-Histidinol phosphate + 2-Oxoglutarate <=> 3-(Imidazol-4-yl)-2-oxopropyl phosphate + L-Glutamate (R03243, EC 2.6.1.9). Catalysed by histidinol-phosphate aminotransferase: hisC (BTQ_2927), hisC (BTQ_492).
8) L-Histidinol phosphate => L-Histidinol. Reaction R03013. No gene is listed for this step.
9) L-Histidinol => L-Histidinal. L-Histidinol + NAD+ <=> L-Histidinal + NADH + H+ (R03012, EC 1.1.1.23). Catalysed by histidinol dehydrogenase: hisD (BTQ_2928).
10) L-Histidinal => L-Histidine. L-Histidinal + H2O + NAD+ <=> L-Histidine + NADH + H+ (R01163, EC 1.1.1.23). Catalysed by histidinol dehydrogenase: hisD.

Histidine degradation, histidine => N-formiminoglutamate => glutamate (module M00045, complete in this genome):
1) L-Histidine => Urocanate. L-Histidine <=> Urocanate + Ammonia (R01168, EC 4.3.1.3). Catalysed by histidine ammonia-lyase: hutH (BTQ_2094).
2) Urocanate => 4-Imidazolone-5-propanoate. 4-Imidazolone-5-propanoate <=> Urocanate + H2O (R02914, EC 4.2.1.49). Catalysed by urocanate hydratase: hutU (BTQ_2092).
3) 4-Imidazolone-5-propanoate => N-Formimino-L-glutamate. 4-Imidazolone-5-propanoate + H2O <=> N-Formimino-L-glutamate (R02288, EC 3.5.2.7). Catalysed by imidazolonepropionase: hutI (BTQ_2090).
4) N-Formimino-L-glutamate => N-Formyl-L-glutamate. N-Formimino-L-glutamate + H2O <=> N-Formyl-L-glutamate + Ammonia (R02286, EC 3.5.3.13). Catalysed by formimidoylglutamate deiminase: hutF (BTQ_2089).
5) N-Formyl-L-glutamate => L-Glutamate. N-Formyl-L-glutamate + H2O <=> Formate + L-Glutamate (R00525, EC 3.5.1.68). Catalysed by N-formylglutamate deformylase: hutG (BTQ_2088).

Further reactions:
L-Histidine => Hercynine. L-Histidine + 3 S-Adenosyl-L-methionine + H+ <=> Hercynine + 3 S-Adenosyl-L-homocysteine (R01169, EC 2.1.1.44). Catalysed by L-histidine Nalpha-methyltransferase: BTQ_5002.
Imidazole-4-acetaldehyde => Imidazole-4-acetate. Imidazole-4-acetaldehyde + NAD+ + H2O <=> Imidazole-4-acetate + NADH + H+ (R04065, EC 1.2.1.3). Catalysed by aldehyde dehydrogenase (NAD+): BTQ_894, BTQ_1648.

Modules complete in this genome:
Histidine biosynthesis, PRPP => histidine (M00026)
Histidine degradation, histidine => N-formiminoglutamate => glutamate (M00045)
